Caffeine metabolism in Bacillus cereus VD107
Subsystem of AGORA2 Bacillus cereus VD107, a genome-scale metabolic model of Bacillus cereus VD107, version 2.01. It holds 4 reactions and 1 gene.

reaction | equation | compartment | EC | gene rule | PMID
17DMXOR: 1,7-dimethylxanthine:oxygen oxidoreductase | Water + O2 + Paraxanthine → 1,7-Dimethyluric acid + Hydrogen peroxide | cytosol | - | WP_002172883.1 | -
1MXOR: 1-methylxanthine:oxygen oxidoreductase | 1-Methylxanthine + Water + O2 → 1-Methyluric acid + Hydrogen peroxide | cytosol | - | WP_002172883.1 | -
37DMXOR: 3,7-dimethylxanthine:oxygen oxidoreductase | 3,7-Dimethylxanthine + Water + O2 → 3,7-Dimethyluric acid + Hydrogen peroxide | cytosol | - | WP_002172883.1 | -
MXOR: 7-methylxanthine:oxygen oxidoreductase | 7-Methylxanthine + Water + O2 → 7-Methyluric acid + Hydrogen peroxide | cytosol | - | WP_002172883.1 | -